AA7 (Toepfer-Lab/C7-maize-syncom): Threonine and Lysine Metabolism
Organism: an organism or community that the file does not name
18 reactions and 25 genes.
The model file names no subsystems; reactions are grouped by the subsystem or pathway that their identifiers have in BiGG, VMH, KEGG or MetaCyc, so a group may be only a fragment of its pathway.

reaction | equation | compartment | EC | gene rule | PMID
Aspartate kinase | L-Aspartate + ATP <-> 4-Phospho-L-aspartate + ADP | cytosol | 2.7.2.4 | WP_027921100.1 | -
Aspartate-semialdehyde dehydrogenase | L-Aspartate 4-semialdehyde + Nicotinamide adenine dinucleotide phosphate + Phosphate <-> 4-Phospho-L-aspartate + H+ + Nicotinamide adenine dinucleotide phosphate - reduced | cytosol | 1.2.1.11 | WP_079227077.1 or WP_079227078.1 | -
L-allo-threonine dehydrogenase | L-Allo-threonine + Nicotinamide adenine dinucleotide phosphate <-> L-2-Amino-3-oxobutanoate + H+ + Nicotinamide adenine dinucleotide phosphate - reduced | cytosol | 1.1.1.381 | WP_079228551.1 or WP_079228558.1 or WP_079229744.1 or WP_079229897.1 | -
L-2-amino-3-oxobutanoate decarboxylation (spontaneous) | L-2-Amino-3-oxobutanoate + H+ -> Aminoacetone + CO2 | cytosol | 1.1.1.381 | none (spontaneous) | -
Aminopropanol dehydrogenase reversible | Aminoacetone + H+ + Nicotinamide adenine dinucleotide - reduced <-> 1-Aminopropan-2-ol + Nicotinamide adenine dinucleotide | cytosol | 1.1.1.75, 2.3.1.37 | - | -
Homoserine dehydrogenase (NADPH) | L-Homoserine + Nicotinamide adenine dinucleotide phosphate <-> L-Aspartate 4-semialdehyde + H+ + Nicotinamide adenine dinucleotide phosphate - reduced | cytosol | 1.1.1.3 | WP_060485691.1 | -
Dihydrodipicolinate synthase | L-Aspartate 4-semialdehyde + Pyruvate -> 2,3-Dihydrodipicolinate + 2 H2O + H+ | cytosol | - | WP_027919938.1 or WP_079227906.1 or WP_079228190.1 or WP_079228619.1 or WP_079229292.1 | -
Dihydrodipicolinate reductase (NADPH) | 2,3-Dihydrodipicolinate + H+ + Nicotinamide adenine dinucleotide phosphate - reduced -> Nicotinamide adenine dinucleotide phosphate + 2,3,4,5-Tetrahydrodipicolinate | cytosol | 1.3.1.26 | WP_079226469.1 | -
Tetrahydrodipicolinate succinylase | H2O + Succinyl-CoA + 2,3,4,5-Tetrahydrodipicolinate -> Coenzyme A + N-Succinyl-2-L-amino-6-oxoheptanedioate | cytosol | 2.3.1.117 | WP_027920042.1 | -
Succinyldiaminopimelate transaminase | 2-Oxoglutarate + N-Succinyl-LL-2,6-diaminoheptanedioate <-> L-Glutamate + N-Succinyl-2-L-amino-6-oxoheptanedioate | cytosol | 2.6.1.17 | WP_079229202.1 or WP_079229463.1 | -
Homoserine kinase | ATP + L-Homoserine -> ADP + H+ + O-Phospho-L-homoserine | cytosol | 2.7.1.39 | WP_079230209.1 | -
Threonine synthase | H2O + O-Phospho-L-homoserine -> Phosphate + L-Threonine | cytosol | 4.2.3.1 | WP_027920098.1 | -
Threonine aldolase | L-Threonine -> Acetaldehyde + Glycine | cytosol | 4.1.2.48, 4.1.2.5 | WP_079226251.1 | -
Succinyl-diaminopimelate desuccinylase | H2O + N-Succinyl-LL-2,6-diaminoheptanedioate -> LL-2,6-Diaminoheptanedioate + Succinate | cytosol | 3.5.1.18 | WP_060484497.1 | -
Diaminopimelate epimerase | LL-2,6-Diaminoheptanedioate <-> Meso-2,6-Diaminoheptanedioate | cytosol | 5.1.1.7 | WP_027916967.1 | -
Diaminopimelate decarboxylase | Meso-2,6-Diaminoheptanedioate + H+ -> CO2 + L-Lysine | cytosol | 4.1.1.20 | WP_027916966.1 | -
Lysine decarboxylase | H+ + L-Lysine -> 1,5-Diaminopentane + CO2 | cytosol | 4.1.1.18 | WP_079228969.1 or WP_079229375.1 | -
L-allo-Threonine Aldolase | L-Allo-threonine -> Acetaldehyde + Glycine | cytosol | - | WP_079226251.1 | -